Inositol phosphate metabolism in Saccharomyces cerevisiae S288C
Subsystem of Model Exported from COBRA Toolbox (hongzhonglu/yeast_GEM_multi_omics_analysis), a genome-scale metabolic model of Saccharomyces cerevisiae S288C. It holds 91 reactions and 11 genes.

1. myo-inositol-1-phosphate synthase
   D-glucose 6-phosphate → 1D-myo-inositol 1-phosphate  (cytoplasm)
   Genes: INO1 [YJL153C]

2. myo-inositol 1-phosphatase
   1D-myo-inositol 1-phosphate + H2O → myo-inositol + phosphate  (cytoplasm)
   Genes: INM2 [YDR287W] or INM1 [YHR046C]

3. PI synthase (1-16:0, 2-16:1), ER membrane
   CDP-diacylglycerol (1-16:0, 2-16:1) + myo-inositol → 2 H+ + CMP + 1-phosphatidyl-1D-myo-inositol (1-16:0, 2-16:1)  (cytoplasm)
   Genes: PIS1 [YPR113W]
   Note: model.S(1281,1146) curated (PR #222)

4. PI synthase (1-16:1, 2-16:1), ER membrane
   CDP-diacylglycerol (1-16:1, 2-16:1) + myo-inositol → 2 H+ + CMP + 1-phosphatidyl-1D-myo-inositol (1-16:1, 2-16:1)  (cytoplasm)
   Genes: PIS1 [YPR113W]
   Note: model.S(1281,1147) curated (PR #222)

5. PI synthase (1-18:0, 2-16:1), ER membrane
   CDP-diacylglycerol (1-18:0, 2-16:1) + myo-inositol → 2 H+ + CMP + 1-phosphatidyl-1D-myo-inositol (1-18:0, 2-16:1)  (cytoplasm)
   Genes: PIS1 [YPR113W]
   Note: model.S(1281,1148) curated (PR #222)

6. PI synthase (1-18:1, 2-16:1), ER membrane
   CDP-diacylglycerol (1-18:1, 2-16:1) + myo-inositol → 2 H+ + CMP + 1-phosphatidyl-1D-myo-inositol (1-18:1, 2-16:1)  (cytoplasm)
   Genes: PIS1 [YPR113W]
   Note: model.S(1281,1149) curated (PR #222)

7. PI synthase (1-16:0, 2-18:1), ER membrane
   CDP-diacylglycerol (1-16:0, 2-18:1) + myo-inositol → 2 H+ + CMP + 1-phosphatidyl-1D-myo-inositol (1-16:0, 2-18:1)  (cytoplasm)
   Genes: PIS1 [YPR113W]
   Note: model.S(1281,1150) curated (PR #222)

8. PI synthase (1-16:1, 2-18:1), ER membrane
   CDP-diacylglycerol (1-16:1, 2-18:1) + myo-inositol → 2 H+ + CMP + 1-phosphatidyl-1D-myo-inositol (1-16:1, 2-18:1)  (cytoplasm)
   Genes: PIS1 [YPR113W]
   Note: model.S(1281,1151) curated (PR #222)

9. PI synthase (1-18:0, 2-18:1), ER membrane
   CDP-diacylglycerol (1-18:0, 2-18:1) + myo-inositol → 2 H+ + CMP + 1-phosphatidyl-1D-myo-inositol (1-18:0, 2-18:1)  (cytoplasm)
   Genes: PIS1 [YPR113W]
   Note: model.S(1281,1152) curated (PR #222)

10. PI synthase (1-18:1, 2-18:1), ER membrane
   CDP-diacylglycerol (1-18:1, 2-18:1) + myo-inositol → 2 H+ + CMP + 1-phosphatidyl-1D-myo-inositol (1-18:1, 2-18:1)  (cytoplasm)
   Genes: PIS1 [YPR113W]
   Note: model.S(1281,1153) curated (PR #222)

11. PI 3-P 5-kinase (1-16:0, 2-16:1), vacuolar membrane
   H+ + ATP + 1-phosphatidyl-1D-myo-inositol 3-phosphate (1-16:0, 2-16:1) → ADP + 1-phosphatidyl-1D-myo-inositol 3,5-bisphosphate (1-16:0, 2-16:1)  (cytoplasm)
   Genes: FAB1 [YFR019W]
   Note: model.S(1658,1560) curated (PR #222)

12. PI 3-P 5-kinase (1-16:1, 2-16:1), vacuolar membrane
   H+ + ATP + 1-phosphatidyl-1D-myo-inositol 3-phosphate (1-16:1, 2-16:1) → ADP + 1-phosphatidyl-1D-myo-inositol 3,5-bisphosphate (1-16:1, 2-16:1)  (cytoplasm)
   Genes: FAB1 [YFR019W]
   Note: model.S(1658,1561) curated (PR #222)

13. PI 3-P 5-kinase (1-18:0, 2-16:1), vacuolar membrane
   H+ + ATP + 1-phosphatidyl-1D-myo-inositol 3-phosphate (1-18:0, 2-16:1) → ADP + 1-phosphatidyl-1D-myo-inositol 3,5-bisphosphate (1-18:0, 2-16:1)  (cytoplasm)
   Genes: FAB1 [YFR019W]
   Note: model.S(1658,1562) curated (PR #222)

14. PI 3-P 5-kinase (1-18:1, 2-16:1), vacuolar membrane
   H+ + ATP + 1-phosphatidyl-1D-myo-inositol 3-phosphate (1-18:1, 2-16:1) → ADP + 1-phosphatidyl-1D-myo-inositol 3,5-bisphosphate (1-18:1, 2-16:1)  (cytoplasm)
   Genes: FAB1 [YFR019W]
   Note: model.S(1658,1563) curated (PR #222)

15. PI 3-P 5-kinase (1-16:0, 2-18:1), vacuolar membrane
   H+ + ATP + 1-phosphatidyl-1D-myo-inositol 3-phosphate (1-16:0, 2-18:1) → ADP + 1-phosphatidyl-1D-myo-inositol 3,5-bisphosphate (1-16:0, 2-18:1)  (cytoplasm)
   Genes: FAB1 [YFR019W]
   Note: model.S(1658,1564) curated (PR #222)

16. PI 3-P 5-kinase (1-16:1, 2-18:1), vacuolar membrane
   H+ + ATP + 1-phosphatidyl-1D-myo-inositol 3-phosphate (1-16:1, 2-18:1) → ADP + 1-phosphatidyl-1D-myo-inositol 3,5-bisphosphate (1-16:1, 2-18:1)  (cytoplasm)
   Genes: FAB1 [YFR019W]
   Note: model.S(1658,1565) curated (PR #222)

17. PI 3-P 5-kinase (1-18:0, 2-18:1), vacuolar membrane
   H+ + ATP + 1-phosphatidyl-1D-myo-inositol 3-phosphate (1-18:0, 2-18:1) → ADP + 1-phosphatidyl-1D-myo-inositol 3,5-bisphosphate (1-18:0, 2-18:1)  (cytoplasm)
   Genes: FAB1 [YFR019W]
   Note: model.S(1658,1566) curated (PR #222)

18. PI 3-P 5-kinase (1-18:1, 2-18:1), vacuolar membrane
   H+ + ATP + 1-phosphatidyl-1D-myo-inositol 3-phosphate (1-18:1, 2-18:1) → ADP + 1-phosphatidyl-1D-myo-inositol 3,5-bisphosphate (1-18:1, 2-18:1)  (cytoplasm)
   Genes: FAB1 [YFR019W]
   Note: model.S(1658,1567) curated (PR #222)

19. PI 3-P phosphatase (1-18:0, 2-18:1), ER membrane
   H2O + 1-phosphatidyl-1D-myo-inositol 3-phosphate (1-18:0, 2-18:1) → 2 H+ + phosphate + 1-phosphatidyl-1D-myo-inositol (1-18:0, 2-18:1)  (cytoplasm)
   Genes: SAC1 [YKL212W]
   Note: model.S(1281,1808) curated (PR #222)

20. PI 3,5-P2 phosphatase (1-16:0, 2-16:1), cell envelope
   H2O + 1-phosphatidyl-1D-myo-inositol 3,5-bisphosphate (1-16:0, 2-16:1) → 2 H+ + 1-phosphatidyl-1D-myo-inositol 3-phosphate (1-16:0, 2-16:1) + phosphate  (cytoplasm)
   Genes: INP52 [YNL106C] or INP53 [YOR109W]
   Note: model.S(600,1850) curated (PR #222)

21. PI 3-P phosphatase (1-16:0, 2-16:1), cell envelope
   H2O + 1-phosphatidyl-1D-myo-inositol 3-phosphate (1-16:0, 2-16:1) → 2 H+ + 1-phosphatidyl-1D-myo-inositol (1-16:0, 2-16:1) + phosphate  (cytoplasm)
   Genes: INP52 [YNL106C] or INP53 [YOR109W]
   Note: model.S(600,1786) curated (PR #222)

22. PI 3,5-P2 phosphatase (1-16:1, 2-16:1), cell envelope
   H2O + 1-phosphatidyl-1D-myo-inositol 3,5-bisphosphate (1-16:1, 2-16:1) → 2 H+ + phosphate + 1-phosphatidyl-1D-myo-inositol 3-phosphate (1-16:1, 2-16:1)  (cytoplasm)
   Genes: INP52 [YNL106C] or INP53 [YOR109W]
   Note: model.S(600,1851) curated (PR #222)

23. PI 3-P phosphatase (1-16:1, 2-16:1), cell envelope
   H2O + 1-phosphatidyl-1D-myo-inositol 3-phosphate (1-16:1, 2-16:1) → 2 H+ + 1-phosphatidyl-1D-myo-inositol (1-16:1, 2-16:1) + phosphate  (cytoplasm)
   Genes: INP52 [YNL106C] or INP53 [YOR109W]
   Note: model.S(600,1787) curated (PR #222)

24. PI 3,5-P2 phosphatase (1-18:0, 2-16:1), cell envelope
   H2O + 1-phosphatidyl-1D-myo-inositol 3,5-bisphosphate (1-18:0, 2-16:1) → 2 H+ + phosphate + 1-phosphatidyl-1D-myo-inositol 3-phosphate (1-18:0, 2-16:1)  (cytoplasm)
   Genes: INP52 [YNL106C] or INP53 [YOR109W]
   Note: model.S(600,1852) curated (PR #222)

25. PI 3-P phosphatase (1-18:0, 2-16:1), cell envelope
   H2O + 1-phosphatidyl-1D-myo-inositol 3-phosphate (1-18:0, 2-16:1) → 2 H+ + 1-phosphatidyl-1D-myo-inositol (1-18:0, 2-16:1) + phosphate  (cytoplasm)
   Genes: INP52 [YNL106C] or INP53 [YOR109W]
   Note: model.S(600,1788) curated (PR #222)

26. PI 3,5-P2 phosphatase (1-18:1, 2-16:1), cell envelope
   H2O + 1-phosphatidyl-1D-myo-inositol 3,5-bisphosphate (1-18:1, 2-16:1) → 2 H+ + phosphate + 1-phosphatidyl-1D-myo-inositol 3-phosphate (1-18:1, 2-16:1)  (cytoplasm)
   Genes: INP52 [YNL106C] or INP53 [YOR109W]
   Note: model.S(600,1853) curated (PR #222)

27. PI 3-P phosphatase (1-18:1, 2-16:1), cell envelope
   H2O + 1-phosphatidyl-1D-myo-inositol 3-phosphate (1-18:1, 2-16:1) → 2 H+ + 1-phosphatidyl-1D-myo-inositol (1-18:1, 2-16:1) + phosphate  (cytoplasm)
   Genes: INP52 [YNL106C] or INP53 [YOR109W]
   Note: model.S(600,1789) curated (PR #222)

28. PI 3,5-P2 phosphatase (1-16:0, 2-18:1), cell envelope
   H2O + 1-phosphatidyl-1D-myo-inositol 3,5-bisphosphate (1-16:0, 2-18:1) → 2 H+ + phosphate + 1-phosphatidyl-1D-myo-inositol 3-phosphate (1-16:0, 2-18:1)  (cytoplasm)
   Genes: INP52 [YNL106C] or INP53 [YOR109W]
   Note: model.S(600,1854) curated (PR #222)

29. PI 3-P phosphatase (1-16:0, 2-18:1), cell envelope
   H2O + 1-phosphatidyl-1D-myo-inositol 3-phosphate (1-16:0, 2-18:1) → 2 H+ + 1-phosphatidyl-1D-myo-inositol (1-16:0, 2-18:1) + phosphate  (cytoplasm)
   Genes: INP52 [YNL106C] or INP53 [YOR109W]
   Note: model.S(600,1790) curated (PR #222)

30. PI 3,5-P2 phosphatase (1-16:1, 2-18:1), cell envelope
   H2O + 1-phosphatidyl-1D-myo-inositol 3,5-bisphosphate (1-16:1, 2-18:1) → 2 H+ + phosphate + 1-phosphatidyl-1D-myo-inositol 3-phosphate (1-16:1, 2-18:1)  (cytoplasm)
   Genes: INP52 [YNL106C] or INP53 [YOR109W]
   Note: model.S(600,1855) curated (PR #222)

31. PI 3-P phosphatase (1-16:1, 2-18:1), cell envelope
   H2O + 1-phosphatidyl-1D-myo-inositol 3-phosphate (1-16:1, 2-18:1) → 2 H+ + 1-phosphatidyl-1D-myo-inositol (1-16:1, 2-18:1) + phosphate  (cytoplasm)
   Genes: INP52 [YNL106C] or INP53 [YOR109W]
   Note: model.S(600,1791) curated (PR #222)

32. PI 3,5-P2 phosphatase (1-18:0, 2-18:1), cell envelope
   H2O + 1-phosphatidyl-1D-myo-inositol 3,5-bisphosphate (1-18:0, 2-18:1) → 2 H+ + phosphate + 1-phosphatidyl-1D-myo-inositol 3-phosphate (1-18:0, 2-18:1)  (cytoplasm)
   Genes: INP52 [YNL106C] or INP53 [YOR109W]
   Note: model.S(600,1856) curated (PR #222)

33. PI 3-P phosphatase (1-18:0, 2-18:1), cell envelope
   H2O + 1-phosphatidyl-1D-myo-inositol 3-phosphate (1-18:0, 2-18:1) → 2 H+ + 1-phosphatidyl-1D-myo-inositol (1-18:0, 2-18:1) + phosphate  (cytoplasm)
   Genes: INP52 [YNL106C] or INP53 [YOR109W]
   Note: model.S(600,1792) curated (PR #222)

34. PI 3,5-P2 phosphatase (1-18:1, 2-18:1), cell envelope
   H2O + 1-phosphatidyl-1D-myo-inositol 3,5-bisphosphate (1-18:1, 2-18:1) → 2 H+ + phosphate + 1-phosphatidyl-1D-myo-inositol 3-phosphate (1-18:1, 2-18:1)  (cytoplasm)
   Genes: INP52 [YNL106C] or INP53 [YOR109W]
   Note: model.S(600,1857) curated (PR #222)

35. PI 3-P phosphatase (1-18:1, 2-18:1), cell envelope
   H2O + 1-phosphatidyl-1D-myo-inositol 3-phosphate (1-18:1, 2-18:1) → 2 H+ + 1-phosphatidyl-1D-myo-inositol (1-18:1, 2-18:1) + phosphate  (cytoplasm)
   Genes: INP52 [YNL106C] or INP53 [YOR109W]
   Note: model.S(600,1793) curated (PR #222)

36. PI 3,5-P2 phosphatase (1-16:0, 2-16:1), cytoplasm
   H2O + 1-phosphatidyl-1D-myo-inositol 3,5-bisphosphate (1-16:0, 2-16:1) → 2 H+ + phosphate + 1-phosphatidyl-1D-myo-inositol 3-phosphate (1-16:0, 2-16:1)  (cytoplasm)
   Genes: INP52 [YNL106C] or INP53 [YOR109W]
   Note: model.S(601,1858) curated (PR #222)

37. PI 3-P phosphatase (1-16:0, 2-16:1), cytoplasm
   H2O + 1-phosphatidyl-1D-myo-inositol 3-phosphate (1-16:0, 2-16:1) → 2 H+ + phosphate + 1-phosphatidyl-1D-myo-inositol (1-16:0, 2-16:1)  (cytoplasm)
   Genes: YMR1 [YJR110W] or INP52 [YNL106C] or INP53 [YOR109W]
   Note: model.S(601,1794) curated (PR #222)

38. PI 3,5-P2 phosphatase (1-16:1, 2-16:1), cytoplasm
   H2O + 1-phosphatidyl-1D-myo-inositol 3,5-bisphosphate (1-16:1, 2-16:1) → 2 H+ + phosphate + 1-phosphatidyl-1D-myo-inositol 3-phosphate (1-16:1, 2-16:1)  (cytoplasm)
   Genes: INP52 [YNL106C] or INP53 [YOR109W]
   Note: model.S(601,1859) curated (PR #222)

39. PI 3-P phosphatase (1-16:1, 2-16:1), cytoplasm
   H2O + 1-phosphatidyl-1D-myo-inositol 3-phosphate (1-16:1, 2-16:1) → 2 H+ + phosphate + 1-phosphatidyl-1D-myo-inositol (1-16:1, 2-16:1)  (cytoplasm)
   Genes: YMR1 [YJR110W] or INP52 [YNL106C] or INP53 [YOR109W]
   Note: model.S(601,1795) curated (PR #222)

40. PI 3,5-P2 phosphatase (1-18:0, 2-16:1), cytoplasm
   H2O + 1-phosphatidyl-1D-myo-inositol 3,5-bisphosphate (1-18:0, 2-16:1) → 2 H+ + phosphate + 1-phosphatidyl-1D-myo-inositol 3-phosphate (1-18:0, 2-16:1)  (cytoplasm)
   Genes: INP52 [YNL106C] or INP53 [YOR109W]
   Note: model.S(601,1860) curated (PR #222)

41. PI 3-P phosphatase (1-18:0, 2-16:1), cytoplasm
   H2O + 1-phosphatidyl-1D-myo-inositol 3-phosphate (1-18:0, 2-16:1) → 2 H+ + phosphate + 1-phosphatidyl-1D-myo-inositol (1-18:0, 2-16:1)  (cytoplasm)
   Genes: YMR1 [YJR110W] or INP52 [YNL106C] or INP53 [YOR109W]
   Note: model.S(601,1796) curated (PR #222)

42. PI 3,5-P2 phosphatase (1-18:1, 2-16:1), cytoplasm
   H2O + 1-phosphatidyl-1D-myo-inositol 3,5-bisphosphate (1-18:1, 2-16:1) → 2 H+ + phosphate + 1-phosphatidyl-1D-myo-inositol 3-phosphate (1-18:1, 2-16:1)  (cytoplasm)
   Genes: INP52 [YNL106C] or INP53 [YOR109W]
   Note: model.S(601,1861) curated (PR #222)

43. PI 3-P phosphatase (1-18:1, 2-16:1), cytoplasm
   H2O + 1-phosphatidyl-1D-myo-inositol 3-phosphate (1-18:1, 2-16:1) → 2 H+ + phosphate + 1-phosphatidyl-1D-myo-inositol (1-18:1, 2-16:1)  (cytoplasm)
   Genes: YMR1 [YJR110W] or INP52 [YNL106C] or INP53 [YOR109W]
   Note: model.S(601,1797) curated (PR #222)

44. PI 3,5-P2 phosphatase (1-16:0, 2-18:1), cytoplasm
   H2O + 1-phosphatidyl-1D-myo-inositol 3,5-bisphosphate (1-16:0, 2-18:1) → 2 H+ + phosphate + 1-phosphatidyl-1D-myo-inositol 3-phosphate (1-16:0, 2-18:1)  (cytoplasm)
   Genes: INP52 [YNL106C] or INP53 [YOR109W]
   Note: model.S(601,1862) curated (PR #222)

45. PI 3-P phosphatase (1-16:0, 2-18:1), cytoplasm
   H2O + 1-phosphatidyl-1D-myo-inositol 3-phosphate (1-16:0, 2-18:1) → 2 H+ + phosphate + 1-phosphatidyl-1D-myo-inositol (1-16:0, 2-18:1)  (cytoplasm)
   Genes: YMR1 [YJR110W] or INP52 [YNL106C] or INP53 [YOR109W]
   Note: model.S(601,1798) curated (PR #222)

46. PI 3,5-P2 phosphatase (1-16:1, 2-18:1), cytoplasm
   H2O + 1-phosphatidyl-1D-myo-inositol 3,5-bisphosphate (1-16:1, 2-18:1) → 2 H+ + phosphate + 1-phosphatidyl-1D-myo-inositol 3-phosphate (1-16:1, 2-18:1)  (cytoplasm)
   Genes: INP52 [YNL106C] or INP53 [YOR109W]
   Note: model.S(601,1863) curated (PR #222)

47. PI 3-P phosphatase (1-16:1, 2-18:1), cytoplasm
   H2O + 1-phosphatidyl-1D-myo-inositol 3-phosphate (1-16:1, 2-18:1) → 2 H+ + phosphate + 1-phosphatidyl-1D-myo-inositol (1-16:1, 2-18:1)  (cytoplasm)
   Genes: YMR1 [YJR110W] or INP52 [YNL106C] or INP53 [YOR109W]
   Note: model.S(601,1799) curated (PR #222)

48. PI 3,5-P2 phosphatase (1-18:0, 2-18:1), cytoplasm
   H2O + 1-phosphatidyl-1D-myo-inositol 3,5-bisphosphate (1-18:0, 2-18:1) → 2 H+ + phosphate + 1-phosphatidyl-1D-myo-inositol 3-phosphate (1-18:0, 2-18:1)  (cytoplasm)
   Genes: INP52 [YNL106C] or INP53 [YOR109W]
   Note: model.S(601,1864) curated (PR #222)

49. PI 3-P phosphatase (1-18:0, 2-18:1), cytoplasm
   H2O + 1-phosphatidyl-1D-myo-inositol 3-phosphate (1-18:0, 2-18:1) → 2 H+ + phosphate + 1-phosphatidyl-1D-myo-inositol (1-18:0, 2-18:1)  (cytoplasm)
   Genes: YMR1 [YJR110W] or INP52 [YNL106C] or INP53 [YOR109W]
   Note: model.S(601,1800) curated (PR #222)

50. PI 3,5-P2 phosphatase (1-18:1, 2-18:1), cytoplasm
   H2O + 1-phosphatidyl-1D-myo-inositol 3,5-bisphosphate (1-18:1, 2-18:1) → 2 H+ + phosphate + 1-phosphatidyl-1D-myo-inositol 3-phosphate (1-18:1, 2-18:1)  (cytoplasm)
   Genes: INP52 [YNL106C] or INP53 [YOR109W]
   Note: model.S(601,1865) curated (PR #222)

51. PI 3-P phosphatase (1-18:1, 2-18:1), cytoplasm
   H2O + 1-phosphatidyl-1D-myo-inositol 3-phosphate (1-18:1, 2-18:1) → 2 H+ + phosphate + 1-phosphatidyl-1D-myo-inositol (1-18:1, 2-18:1)  (cytoplasm)
   Genes: YMR1 [YJR110W] or INP52 [YNL106C] or INP53 [YOR109W]
   Note: model.S(601,1801) curated (PR #222)

52. PI 4,5-P2 phosphatase (1-16:0, 2-16:1), cell envelope
   1-phosphatidyl-1D-myo-inositol 4,5-bisphosphate (1-16:0, 2-16:1) + H2O → 2 H+ + 1-phosphatidyl-1D-myo-inositol 4-phosphate (1-16:0, 2-16:1) + phosphate  (cytoplasm)
   Genes: INP51 [YIL002C] or INP52 [YNL106C] or INP53 [YOR109W]
   Note: model.S(600,1866) curated (PR #222)

53. PI 4-P phosphatase (1-16:0, 2-16:1), cell envelope
   1-phosphatidyl-1D-myo-inositol 4-phosphate (1-16:0, 2-16:1) + H2O → 2 H+ + 1-phosphatidyl-1D-myo-inositol (1-16:0, 2-16:1) + phosphate  (cytoplasm)
   Genes: INP52 [YNL106C] or INP53 [YOR109W]
   Note: model.S(600,1818) curated (PR #222)

54. PI 4,5-P2 phosphatase (1-16:1, 2-16:1), cell envelope
   1-phosphatidyl-1D-myo-inositol 4,5-bisphosphate (1-16:1, 2-16:1) + H2O → 2 H+ + 1-phosphatidyl-1D-myo-inositol 4-phosphate (1-16:1, 2-16:1) + phosphate  (cytoplasm)
   Genes: INP51 [YIL002C] or INP52 [YNL106C] or INP53 [YOR109W]
   Note: model.S(600,1867) curated (PR #222)

55. PI 4-P phosphatase (1-16:1, 2-16:1), cell envelope
   1-phosphatidyl-1D-myo-inositol 4-phosphate (1-16:1, 2-16:1) + H2O → 2 H+ + 1-phosphatidyl-1D-myo-inositol (1-16:1, 2-16:1) + phosphate  (cytoplasm)
   Genes: INP52 [YNL106C] or INP53 [YOR109W]
   Note: model.S(600,1819) curated (PR #222)

56. PI 4,5-P2 phosphatase (1-18:0, 2-16:1), cell envelope
   1-phosphatidyl-1D-myo-inositol 4,5-bisphosphate (1-18:0, 2-16:1) + H2O → 2 H+ + 1-phosphatidyl-1D-myo-inositol 4-phosphate (1-18:0, 2-16:1) + phosphate  (cytoplasm)
   Genes: INP51 [YIL002C] or INP52 [YNL106C] or INP53 [YOR109W]
   Note: model.S(600,1868) curated (PR #222)

57. PI 4-P phosphatase (1-18:0, 2-16:1), cell envelope
   1-phosphatidyl-1D-myo-inositol 4-phosphate (1-18:0, 2-16:1) + H2O → 2 H+ + 1-phosphatidyl-1D-myo-inositol (1-18:0, 2-16:1) + phosphate  (cytoplasm)
   Genes: INP52 [YNL106C] or INP53 [YOR109W]
   Note: model.S(600,1820) curated (PR #222)

58. PI 4,5-P2 phosphatase (1-18:1, 2-16:1), cell envelope
   1-phosphatidyl-1D-myo-inositol 4,5-bisphosphate (1-18:1, 2-16:1) + H2O → 2 H+ + 1-phosphatidyl-1D-myo-inositol 4-phosphate (1-18:1, 2-16:1) + phosphate  (cytoplasm)
   Genes: INP51 [YIL002C] or INP52 [YNL106C] or INP53 [YOR109W]
   Note: model.S(600,1869) curated (PR #222)

59. PI 4-P phosphatase (1-18:1, 2-16:1), cell envelope
   1-phosphatidyl-1D-myo-inositol 4-phosphate (1-18:1, 2-16:1) + H2O → 2 H+ + 1-phosphatidyl-1D-myo-inositol (1-18:1, 2-16:1) + phosphate  (cytoplasm)
   Genes: INP52 [YNL106C] or INP53 [YOR109W]
   Note: model.S(600,1821) curated (PR #222)

60. PI 4,5-P2 phosphatase (1-16:0, 2-18:1), cell envelope
   1-phosphatidyl-1D-myo-inositol 4,5-bisphosphate (1-16:0, 2-18:1) + H2O → 2 H+ + 1-phosphatidyl-1D-myo-inositol 4-phosphate (1-16:0, 2-18:1) + phosphate  (cytoplasm)
   Genes: INP51 [YIL002C] or INP52 [YNL106C] or INP53 [YOR109W]
   Note: model.S(600,1870) curated (PR #222)

61. PI 4-P phosphatase (1-16:0, 2-18:1), cell envelope
   1-phosphatidyl-1D-myo-inositol 4-phosphate (1-16:0, 2-18:1) + H2O → 2 H+ + 1-phosphatidyl-1D-myo-inositol (1-16:0, 2-18:1) + phosphate  (cytoplasm)
   Genes: INP52 [YNL106C] or INP53 [YOR109W]
   Note: model.S(600,1822) curated (PR #222)

62. PI 4,5-P2 phosphatase (1-16:1, 2-18:1), cell envelope
   1-phosphatidyl-1D-myo-inositol 4,5-bisphosphate (1-16:1, 2-18:1) + H2O → 2 H+ + 1-phosphatidyl-1D-myo-inositol 4-phosphate (1-16:1, 2-18:1) + phosphate  (cytoplasm)
   Genes: INP51 [YIL002C] or INP52 [YNL106C] or INP53 [YOR109W]
   Note: model.S(600,1871) curated (PR #222)

63. PI 4-P phosphatase (1-16:1, 2-18:1), cell envelope
   1-phosphatidyl-1D-myo-inositol 4-phosphate (1-16:1, 2-18:1) + H2O → 2 H+ + 1-phosphatidyl-1D-myo-inositol (1-16:1, 2-18:1) + phosphate  (cytoplasm)
   Genes: INP52 [YNL106C] or INP53 [YOR109W]
   Note: model.S(600,1823) curated (PR #222)

64. PI 4,5-P2 phosphatase (1-18:0, 2-18:1), cell envelope
   1-phosphatidyl-1D-myo-inositol 4,5-bisphosphate (1-18:0, 2-18:1) + H2O → 2 H+ + 1-phosphatidyl-1D-myo-inositol 4-phosphate (1-18:0, 2-18:1) + phosphate  (cytoplasm)
   Genes: INP51 [YIL002C] or INP52 [YNL106C] or INP53 [YOR109W]
   Note: model.S(600,1872) curated (PR #222)

65. PI 4-P phosphatase (1-18:0, 2-18:1), cell envelope
   1-phosphatidyl-1D-myo-inositol 4-phosphate (1-18:0, 2-18:1) + H2O → 2 H+ + 1-phosphatidyl-1D-myo-inositol (1-18:0, 2-18:1) + phosphate  (cytoplasm)
   Genes: INP52 [YNL106C] or INP53 [YOR109W]
   Note: model.S(600,1824) curated (PR #222)

66. PI 4,5-P2 phosphatase (1-18:1, 2-18:1), cell envelope
   1-phosphatidyl-1D-myo-inositol 4,5-bisphosphate (1-18:1, 2-18:1) + H2O → 2 H+ + 1-phosphatidyl-1D-myo-inositol 4-phosphate (1-18:1, 2-18:1) + phosphate  (cytoplasm)
   Genes: INP51 [YIL002C] or INP52 [YNL106C] or INP53 [YOR109W]
   Note: model.S(600,1873) curated (PR #222)

67. PI 4-P phosphatase (1-18:1, 2-18:1), cell envelope
   1-phosphatidyl-1D-myo-inositol 4-phosphate (1-18:1, 2-18:1) + H2O → 2 H+ + 1-phosphatidyl-1D-myo-inositol (1-18:1, 2-18:1) + phosphate  (cytoplasm)
   Genes: INP52 [YNL106C] or INP53 [YOR109W]
   Note: model.S(600,1825) curated (PR #222)

68. PI 4,5-P2 phosphatase (1-16:0, 2-16:1), cytoplasm
   H2O + 1-phosphatidyl-1D-myo-inositol 4,5-bisphosphate (1-16:0, 2-16:1) → 2 H+ + phosphate + 1-phosphatidyl-1D-myo-inositol 4-phosphate (1-16:0, 2-16:1)  (cytoplasm)
   Genes: INP51 [YIL002C] or INP52 [YNL106C] or INP53 [YOR109W]
   Note: model.S(601,1874) curated (PR #222)

69. PI 4-P phosphatase (1-16:0, 2-16:1), cytoplasm
   H2O + 1-phosphatidyl-1D-myo-inositol 4-phosphate (1-16:0, 2-16:1) → 2 H+ + phosphate + 1-phosphatidyl-1D-myo-inositol (1-16:0, 2-16:1)  (cytoplasm)
   Genes: INP52 [YNL106C] or INP53 [YOR109W]
   Note: model.S(601,1826) curated (PR #222)

70. PI 4,5-P2 phosphatase (1-16:1, 2-16:1), cytoplasm
   H2O + 1-phosphatidyl-1D-myo-inositol 4,5-bisphosphate (1-16:1, 2-16:1) → 2 H+ + phosphate + 1-phosphatidyl-1D-myo-inositol 4-phosphate (1-16:1, 2-16:1)  (cytoplasm)
   Genes: INP51 [YIL002C] or INP52 [YNL106C] or INP53 [YOR109W]
   Note: model.S(601,1875) curated (PR #222)

71. PI 4-P phosphatase (1-16:1, 2-16:1), cytoplasm
   H2O + 1-phosphatidyl-1D-myo-inositol 4-phosphate (1-16:1, 2-16:1) → 2 H+ + phosphate + 1-phosphatidyl-1D-myo-inositol (1-16:1, 2-16:1)  (cytoplasm)
   Genes: INP52 [YNL106C] or INP53 [YOR109W]
   Note: model.S(601,1827) curated (PR #222)

72. PI 4,5-P2 phosphatase (1-18:0, 2-16:1), cytoplasm
   H2O + 1-phosphatidyl-1D-myo-inositol 4,5-bisphosphate (1-18:0, 2-16:1) → 2 H+ + phosphate + 1-phosphatidyl-1D-myo-inositol 4-phosphate (1-18:0, 2-16:1)  (cytoplasm)
   Genes: INP51 [YIL002C] or INP52 [YNL106C] or INP53 [YOR109W]
   Note: model.S(601,1876) curated (PR #222)

73. PI 4-P phosphatase (1-18:0, 2-16:1), cytoplasm
   H2O + 1-phosphatidyl-1D-myo-inositol 4-phosphate (1-18:0, 2-16:1) → 2 H+ + phosphate + 1-phosphatidyl-1D-myo-inositol (1-18:0, 2-16:1)  (cytoplasm)
   Genes: INP52 [YNL106C] or INP53 [YOR109W]
   Note: model.S(601,1828) curated (PR #222)

74. PI 4,5-P2 phosphatase (1-18:1, 2-16:1), cytoplasm
   H2O + 1-phosphatidyl-1D-myo-inositol 4,5-bisphosphate (1-18:1, 2-16:1) → 2 H+ + phosphate + 1-phosphatidyl-1D-myo-inositol 4-phosphate (1-18:1, 2-16:1)  (cytoplasm)
   Genes: INP51 [YIL002C] or INP52 [YNL106C] or INP53 [YOR109W]
   Note: model.S(601,1877) curated (PR #222)

75. PI 4-P phosphatase (1-18:1, 2-16:1), cytoplasm
   H2O + 1-phosphatidyl-1D-myo-inositol 4-phosphate (1-18:1, 2-16:1) → 2 H+ + phosphate + 1-phosphatidyl-1D-myo-inositol (1-18:1, 2-16:1)  (cytoplasm)
   Genes: INP52 [YNL106C] or INP53 [YOR109W]
   Note: model.S(601,1829) curated (PR #222)

76. PI 4,5-P2 phosphatase (1-16:0, 2-18:1), cytoplasm
   H2O + 1-phosphatidyl-1D-myo-inositol 4,5-bisphosphate (1-16:0, 2-18:1) → 2 H+ + phosphate + 1-phosphatidyl-1D-myo-inositol 4-phosphate (1-16:0, 2-18:1)  (cytoplasm)
   Genes: INP51 [YIL002C] or INP52 [YNL106C] or INP53 [YOR109W]
   Note: model.S(601,1878) curated (PR #222)

77. PI 4-P phosphatase (1-16:0, 2-18:1), cytoplasm
   H2O + 1-phosphatidyl-1D-myo-inositol 4-phosphate (1-16:0, 2-18:1) → 2 H+ + phosphate + 1-phosphatidyl-1D-myo-inositol (1-16:0, 2-18:1)  (cytoplasm)
   Genes: INP52 [YNL106C] or INP53 [YOR109W]
   Note: model.S(601,1830) curated (PR #222)

78. PI 4,5-P2 phosphatase (1-16:1, 2-18:1), cytoplasm
   H2O + 1-phosphatidyl-1D-myo-inositol 4,5-bisphosphate (1-16:1, 2-18:1) → 2 H+ + phosphate + 1-phosphatidyl-1D-myo-inositol 4-phosphate (1-16:1, 2-18:1)  (cytoplasm)
   Genes: INP51 [YIL002C] or INP52 [YNL106C] or INP53 [YOR109W]
   Note: model.S(601,1879) curated (PR #222)

79. PI 4-P phosphatase (1-16:1, 2-18:1), cytoplasm
   H2O + 1-phosphatidyl-1D-myo-inositol 4-phosphate (1-16:1, 2-18:1) → 2 H+ + phosphate + 1-phosphatidyl-1D-myo-inositol (1-16:1, 2-18:1)  (cytoplasm)
   Genes: INP52 [YNL106C] or INP53 [YOR109W]
   Note: model.S(601,1831) curated (PR #222)

80. PI 4,5-P2 phosphatase (1-18:0, 2-18:1), cytoplasm
   H2O + 1-phosphatidyl-1D-myo-inositol 4,5-bisphosphate (1-18:0, 2-18:1) → 2 H+ + phosphate + 1-phosphatidyl-1D-myo-inositol 4-phosphate (1-18:0, 2-18:1)  (cytoplasm)
   Genes: INP51 [YIL002C] or INP52 [YNL106C] or INP53 [YOR109W]
   Note: model.S(601,1880) curated (PR #222)

81. PI 4-P phosphatase (1-18:0, 2-18:1), cytoplasm
   H2O + 1-phosphatidyl-1D-myo-inositol 4-phosphate (1-18:0, 2-18:1) → 2 H+ + phosphate + 1-phosphatidyl-1D-myo-inositol (1-18:0, 2-18:1)  (cytoplasm)
   Genes: INP52 [YNL106C] or INP53 [YOR109W]
   Note: model.S(601,1832) curated (PR #222)

82. PI 4,5-P2 phosphatase (1-18:1, 2-18:1), cytoplasm
   H2O + 1-phosphatidyl-1D-myo-inositol 4,5-bisphosphate (1-18:1, 2-18:1) → 2 H+ + phosphate + 1-phosphatidyl-1D-myo-inositol 4-phosphate (1-18:1, 2-18:1)  (cytoplasm)
   Genes: INP51 [YIL002C] or INP52 [YNL106C] or INP53 [YOR109W]
   Note: model.S(601,1881) curated (PR #222)

83. PI 4-P phosphatase (1-18:1, 2-18:1), cytoplasm
   H2O + 1-phosphatidyl-1D-myo-inositol 4-phosphate (1-18:1, 2-18:1) → 2 H+ + phosphate + 1-phosphatidyl-1D-myo-inositol (1-18:1, 2-18:1)  (cytoplasm)
   Genes: INP52 [YNL106C] or INP53 [YOR109W]
   Note: model.S(601,1833) curated (PR #222)

84. PI 4,5-P2 phosphatase (1-16:0, 2-16:1), ER membrane
   H2O + 1-phosphatidyl-1D-myo-inositol 4,5-bisphosphate (1-16:0, 2-16:1) → 2 H+ + phosphate + 1-phosphatidyl-1D-myo-inositol 4-phosphate (1-16:0, 2-16:1)  (cytoplasm)
   Genes: INP54 [YOL065C]
   Note: model.S(1281,1882) curated (PR #222)

85. PI 4,5-P2 phosphatase (1-16:1, 2-16:1), ER membrane
   H2O + 1-phosphatidyl-1D-myo-inositol 4,5-bisphosphate (1-16:1, 2-16:1) → 2 H+ + phosphate + 1-phosphatidyl-1D-myo-inositol 4-phosphate (1-16:1, 2-16:1)  (cytoplasm)
   Genes: INP54 [YOL065C]
   Note: model.S(1281,1883) curated (PR #222)

86. PI 4,5-P2 phosphatase (1-18:0, 2-16:1), ER membrane
   H2O + 1-phosphatidyl-1D-myo-inositol 4,5-bisphosphate (1-18:0, 2-16:1) → 2 H+ + phosphate + 1-phosphatidyl-1D-myo-inositol 4-phosphate (1-18:0, 2-16:1)  (cytoplasm)
   Genes: INP54 [YOL065C]
   Note: model.S(1281,1884) curated (PR #222)

87. PI 4,5-P2 phosphatase (1-18:1, 2-16:1), ER membrane
   H2O + 1-phosphatidyl-1D-myo-inositol 4,5-bisphosphate (1-18:1, 2-16:1) → 2 H+ + phosphate + 1-phosphatidyl-1D-myo-inositol 4-phosphate (1-18:1, 2-16:1)  (cytoplasm)
   Genes: INP54 [YOL065C]
   Note: model.S(1281,1885) curated (PR #222)

88. PI 4,5-P2 phosphatase (1-16:0, 2-18:1), ER membrane
   H2O + 1-phosphatidyl-1D-myo-inositol 4,5-bisphosphate (1-16:0, 2-18:1) → 2 H+ + phosphate + 1-phosphatidyl-1D-myo-inositol 4-phosphate (1-16:0, 2-18:1)  (cytoplasm)
   Genes: INP54 [YOL065C]
   Note: model.S(1281,1886) curated (PR #222)

89. PI 4,5-P2 phosphatase (1-16:1, 2-18:1), ER membrane
   H2O + 1-phosphatidyl-1D-myo-inositol 4,5-bisphosphate (1-16:1, 2-18:1) → 2 H+ + phosphate + 1-phosphatidyl-1D-myo-inositol 4-phosphate (1-16:1, 2-18:1)  (cytoplasm)
   Genes: INP54 [YOL065C]
   Note: model.S(1281,1887) curated (PR #222)

90. PI 4,5-P2 phosphatase (1-18:0, 2-18:1), ER membrane
   H2O + 1-phosphatidyl-1D-myo-inositol 4,5-bisphosphate (1-18:0, 2-18:1) → 2 H+ + phosphate + 1-phosphatidyl-1D-myo-inositol 4-phosphate (1-18:0, 2-18:1)  (cytoplasm)
   Genes: INP54 [YOL065C]
   Note: model.S(1281,1888) curated (PR #222)

91. PI 4,5-P2 phosphatase (1-18:1, 2-18:1), ER membrane
   H2O + 1-phosphatidyl-1D-myo-inositol 4,5-bisphosphate (1-18:1, 2-18:1) → 2 H+ + phosphate + 1-phosphatidyl-1D-myo-inositol 4-phosphate (1-18:1, 2-18:1)  (cytoplasm)
   Genes: INP54 [YOL065C]
   Note: model.S(1281,1889) curated (PR #222)

Genes: INM2, INM1, INO1, PIS1, FAB1, INP52, INP53, YMR1, SAC1, INP51, INP54